Organism: Saccharomyces cerevisiae S288C
Source: YMDB

Proteins
Probable 1-acyl-sn-glycerol-3-phosphate acyltransferase (SLC1, YDL052C, P33333); Glycerol-3-phosphate O-acyltransferase 1 (GPT1, YBL011W, P32784); Glycerol-3-phosphate O-acyltransferase 2 (GPT2, YKR067W, P36148); Lysophospholipid acyltransferase (ALE1, YOR175C, Q08548); CDP-diacylglycerol--glycerol-3-phosphate 3-phosphatidyltransferase (PGS1, YCL004W, P25578); Phosphatidate cytidylyltransferase (CDS1, YBR029C, P38221); Cardiolipin synthase (CRD1, YDL142C, Q07560); Lipase 5 (TGL5, YOR081C, Q12043); Lipase 4 (TGL4, YKR089C, P36165); Phosphatidylglycerophosphatase GEP4, mitochondrial (GEP4, YHR100C, P38812); Taz1p (N1NWI7); Cld1p (N1P9W4); Mitochondrial distribution and morphology protein 35 (MDM35, YKL053C-A, O60200); Mitochondrial distribution and morphology protein 10 (MDM10, YAL010C, P18409); Maintenance of mitochondrial morphology protein 1 (MMM1, YLL006W, P41800); Mitochondrial distribution and morphology protein 34 (MDM34, YGL219C, P53083); Phosphatidate cytidylyltransferase, mitochondrial (TAM41, YGR046W, P53230); Protein UPS1, mitochondrial (UPS1, YLR193C, Q05776); Lysophosphatidic acid:oleoyl-CoA acyltransferase 1 (LOA1, YPR139C, Q06508); Mitochondrial distribution and morphology protein 12 (MDM12, YOL009C, Q92328)

Metabolites
Coenzyme A; Glycerol 3-phosphate; Pyrophosphate; LPA(16:0/0:0); Cytidine triphosphate; Palmityl-CoA; Dihydroxyacetone phosphate; Cytidine monophosphate; NADPH; NADP; hexadec-2-enoyl-CoA; palmitoyl-CoA; hydron; water; phosphate; PA(16:0/16:1(9Z)); CL(10:0/14:1(9Z)/18:1(9Z)/22:0); 1-MLCL(0:0/10:0/14:1(9Z)/18:1(9Z)); 2-MLCL(10:0/14:1(9Z)/18:1(9Z)/0:0); CDP-DG(10:0/14:1(9Z)); CDP-DG(18:1(9Z)/22:0); PA(10:0/14:1(9Z)); PGP(16:0/16:0); PG(16:0/16:0); Glycerone phosphate

Reactions of these enzymes among the pathway's metabolites
1. PA(10:0/14:1(9Z)) + Hydrogen Ion + Cytidine triphosphate => Pyrophosphate + CDP-DG(10:0/14:1(9Z)); enzyme: Phosphatidate cytidylyltransferase (CDS1), Phosphatidate cytidylyltransferase, mitochondrial (TAM41)
2. CDP-DG(10:0/14:1(9Z)) + Glycerol 3-phosphate => PGP(16:0/16:0) + Hydrogen Ion + Cytidine monophosphate; enzyme: CDP-diacylglycerol--glycerol-3-phosphate 3-phosphatidyltransferase (PGS1)
3. PGP(16:0/16:0) + water => phosphate + PG(16:0/16:0); enzyme: Phosphatidylglycerophosphatase GEP4, mitochondrial (GEP4)
4. PG(16:0/16:0) + CDP-DG(18:1(9Z)/22:0) => Cytidine monophosphate + Hydrogen Ion + CL(10:0/14:1(9Z)/18:1(9Z)/22:0); enzyme: Cardiolipin synthase (CRD1)
5. CL(10:0/14:1(9Z)/18:1(9Z)/22:0) => 1-MLCL(0:0/10:0/14:1(9Z)/18:1(9Z)); enzyme: Cld1p (N1P9W4)
6. 2-MLCL(10:0/14:1(9Z)/18:1(9Z)/0:0) => CL(10:0/14:1(9Z)/18:1(9Z)/22:0); enzyme: Taz1p (N1NWI7)

Pathway: Cardiolipin Biosynthesis CL(10:0/14:1(9Z)/18:1(9Z)/22:0) (PW004655)